Deoxyribose and Deoxynucleoside Catabolism in Shewanella oneidensis
Subsystem of Shewanella_oneidensis_MR-1_SEED_model (yw595/SEED), a genome-scale metabolic model of Shewanella oneidensis. It holds 6 reactions and 6 genes.

1. Deoxyguanosine:orthophosphate ribosyltransferase (rxn01446), EC 2.4.2.4
   Phosphate + H+ + Deoxyguanosine <-> Guanine + deoxyribose-1-phosphate  (cytosol)
   Genes: (peg.1169) or (peg.2616) or (peg.92)

2. Deoxyadenosine:orthophosphate ribosyltransferase (rxn01859), EC 2.4.2.4
   Phosphate + H+ + Deoxyadenosine <-> Adenine + deoxyribose-1-phosphate  (cytosol)
   Genes: (peg.1169) or (peg.2616) or (peg.92)

3. 2-Deoxy-D-ribose 1-phosphate 1,5-phosphomutase (rxn01986), EC 5.4.2.7
   deoxyribose-1-phosphate <-> deoxyribose-5-phosphate  (cytosol)
   Genes: peg.1168

4. 2-Deoxy-D-ribose-5-phosphate acetaldehyde-lyase (rxn00784), EC 4.1.2.4
   deoxyribose-5-phosphate <-> Acetaldehyde + Glyceraldehyde3-phosphate  (cytosol)
   Genes: peg.1166

5. Deoxyribokinase (rxn01987), EC 2.7.1.15
   ADP + deoxyribose-5-phosphate <-> ATP + Thyminose  (cytosol)
   Genes: peg.775

6. D-Ribose 1,5-phosphomutase (rxn00778), EC 5.4.2.7
   Ribose 1-phosphate <-> ribose-5-phosphate  (cytosol)
   Genes: peg.1168